Saccharomyces cerevisiae--839.6428285154577-971.6627611556756 (SandraCastilloPriego/CarveFungi): Vitamin B6 metabolism
Organism: Saccharomyces cerevisiae
9 reactions and 9 genes.
The model file names no subsystems; reactions are grouped by the subsystem or pathway that their identifiers have in BiGG, VMH, KEGG or MetaCyc, so a group may be only a fragment of its pathway.

1. Pyridoxine:NADP+ 4-oxidoreductase (1.1.1.65)
   pyridoxine + NADP(3-) → pyridoxal + H+ + NADPH(4-)  (cytosol)
   Genes: NP_015452.1

2. ATP:pyridoxal 5'-phosphotransferase (2.7.1.35)
   ATP(4-) + pyridoxal → ADP(3-) + H+ + pyridoxal 5'-phosphate(2-)  (cytosol)
   Genes: NP_010885.1 or NP_014424.1

3. D-ribulose 5-phosphate.D-glyceraldehyde 3-phosphate pyridoxal 5'-phosphate-lyase (4.3.3.6)
   D-glyceraldehyde 3-phosphate(2-) + L-glutamine zwitterion + aldehydo-D-ribose 5-phosphate(2-) ⇌ L-glutamate + 3 water + H+ + hydrogenphosphate + pyridoxal 5'-phosphate(2-)  (cytosol)
   Genes: NP_014066.1 or NP_116596.1 or NP_013814.1 or NP_013813.1

4. pyridoxine:oxygen oxidoreductase (deaminating) (1.1.3.12|1.4.3.5)
   dioxygen + pyridoxine → hydrogen peroxide + pyridoxal  (cytosol)
   Genes: NP_009591.1 or NP_011531.1

5. Pyridoxamine:oxygen oxidoreductase (deaminating) (1.4.3.5)
   pyridoxaminium(1+) + water + dioxygen → pyridoxal + ammonium + hydrogen peroxide  (cytosol)
   Genes: NP_009591.1 or NP_011531.1

6. ATP:pyridoxal 5'-phosphotransferase (2.7.1.35)
   ATP(4-) + pyridoxaminium(1+) → ADP(3-) + H+ + pyridoxamine 5'-phosphate(1-)  (cytosol)
   Genes: NP_010885.1 or NP_014424.1

7. Pyridoxamine-5'-phosphate:oxygen oxidoreductase (deaminating) (1.4.3.5)
   pyridoxamine 5'-phosphate(1-) + water + dioxygen → hydrogen peroxide + ammonium + pyridoxal 5'-phosphate(2-)  (cytosol)
   Genes: NP_009591.1 or NP_011531.1

8. ATP:pyridoxine 5'-phosphotransferase (2.7.1.35)
   ATP(4-) + pyridoxine → ADP(3-) + H+ + pyridoxine 5'-phosphate(2-)  (cytosol)
   Genes: NP_010885.1 or NP_014424.1

9. Pyridoxine 5-phosphate:oxygen oxidoreductase (1.4.3.5)
   pyridoxine 5'-phosphate(2-) + dioxygen → pyridoxal 5'-phosphate(2-) + hydrogen peroxide  (cytosol)
   Genes: NP_009591.1 or NP_011531.1